Biosynthesis of various plant secondary metabolites - Yersinia pseudotuberculosis EP2/+
KEGG pathway ypr00999
Organism: Yersinia pseudotuberculosis EP2/+ (Prokaryotes > Bacteria > Enterobacteria > Yersinia)
Derived from the reference map by orthology, which does not show that the pathway is active here.
Class: Metabolism > Biosynthesis of other secondary metabolites

## Reactions
L-Methionine => S-Adenosyl-L-methionine. Orthophosphate + Diphosphate + S-Adenosyl-L-methionine <=> ATP + L-Methionine + H2O (R00177, EC 2.5.1.6). Catalysed by S-adenosylmethionine synthetase: metK (BZ20_2993).
cis-beta-D-Glucosyl-2-hydroxycinnamate => cis-2-Hydroxycinnamate. cis-beta-D-Glucosyl-2-hydroxycinnamate + H2O <=> cis-2-Hydroxycinnamate + D-Glucose (R04998, EC 3.2.1.21). Catalysed by beta-glucosidase: BZ20_2675, bglB (BZ20_973).
3-Dehydroshikimate => 3,5-Dehydroshikimate. 3-Dehydroshikimate + NADP+ <=> 3,5-Dehydroshikimate + NADPH + H+ (R12885, EC 1.1.1.25). Catalysed by shikimate dehydrogenase: aroE (BZ20_2436), BZ20_3746.
